One subsystem of Path2Models BMID000000140712, a genome-scale metabolic model of Neisseria meningitidis serogroup B (strain MC58): 31 reactions and 38 genes.
The model assigns no subsystems; reactions are grouped by the KEGG pathway of their KEGG reaction, so a group may be only a fragment of its pathway. Arrows are two-way because the pipeline did not curate directions.

- H2O + D-glyceraldehyde 3-phosphate + L-tryptophan zwitterion <=> L-serine + (1S,2R)-1-C-(indol-3-yl)glycerol 3-phosphate(2-) in the intracellular. L-serine hydro-lyase [adding 1-C-(indol-3-yl)glycerol 3-phosphate; L-tryptophan and glyceraldehyde-3-phosphate-forming] (EC 4.2.1.20), encoded by NMB0678 or NMB0699 or MetaCyc_GHGG_706_MONOMER or MetaCyc_GHGG_727_MONOMER.
- indole + D-glyceraldehyde 3-phosphate <=> (1S,2R)-1-C-(indol-3-yl)glycerol 3-phosphate(2-) in the intracellular. (1S,2R)-1-C-(indol-3-yl)glycerol 3-phosphate D-glyceraldehyde-3-phosphate-lyase (EC 4.1.2.8, 4.2.1.20), encoded by NMB0678 or MetaCyc_GHGG_706_MONOMER or MetaCyc_GHGG_727_MONOMER.
- H(+) + 1-(2-carboxylatophenylamino)-1-deoxy-D-ribulose 5-phosphate(3-) <=> CO(2) + H2O + (1S,2R)-1-C-(indol-3-yl)glycerol 3-phosphate(2-) in the intracellular. 1-(2-Carboxyphenylamino)-1-deoxy-D-ribulose-5-phosphate carboxy-lyase(cyclizing) (EC 4.1.1.48), encoded by NMB0275 or MetaCyc_GHGG_290_MONOMER.
- H(+) + prephenate <=> CO(2) + H2O + keto-phenylpyruvate in the intracellular. prephenate hydro-lyase (decarboxylating; phenylpyruvate-forming) (EC 1.3.1.12, 4.2.1.51, 4.2.1.91), encoded by NMB0446 or MetaCyc_GHGG_470_MONOMER.
- H(+) + L-arogenate(1-) <=> CO(2) + H2O + L-phenylalanine in the intracellular. L-arogenate hydro-lyase (decarboxylating; L-phenylalanine-forming) (EC 4.2.1.51, 4.2.1.91), encoded by NMB0446.
- prephenate + NAD(+) <=> NADH(2-) + CO(2) + 3-(4-hydroxyphenyl)pyruvate in the intracellular. Prephenate:NAD+ oxidoreductase(decarboxylating) (EC 1.3.1.12, 1.3.1.43, 1.3.1.52), encoded by NMB0440 or MetaCyc_GHGG_464_MONOMER.
- 2-oxoglutarate + L-tyrosine zwitterion <=> 3-(4-hydroxyphenyl)pyruvate + L-glutamate in the intracellular. L-tyrosine:2-oxoglutarate aminotransferase (EC 2.6.1.1, 2.6.1.5, 2.6.1.57, 2.6.1.9), encoded by NMB0540 or NMB1582 or NMB1678 or MetaCyc_GHGG_566_MONOMER or MetaCyc_GHGG_1733_MONOMER.
- CO(2) + 3-(4-hydroxyphenyl)pyruvate + NADPH <=> NADP(+) + prephenate in the intracellular. Prephenate:NADP+ oxidoreductase(decarboxylating) (EC 1.3.1.13, 1.3.1.43), encoded by NMB0440 or MetaCyc_GHGG_464_MONOMER.
- H(+) + NADPH + 3-Dehydroshikimate <=> NADP(+) + shikimate in the intracellular. Shikimate:NADP+ 3-oxidoreductase (EC 1.1.1.25, 1.1.1.282), encoded by NMB0358 or MetaCyc_GHGG_380_MONOMER.
- H(+) + 3-phosphoshikimate + ADP <=> ATP + shikimate in the intracellular. ATP:shikimate 3-phosphotransferase (EC 2.7.1.71), encoded by NMB1813 or MetaCyc_GHGG_1868_MONOMER.
- 3-Dehydroshikimate + pyrroloquinoline quinol(3-) <=> pyrroloquinoline quinone + shikimate in the intracellular. Shikimate:pyrroloquinoline-quinone 3-oxidoreductase (EC 1.1.5.8, 1.1.99.25), encoded by NMB0358.
- H(+) + NADH(2-) + 3-Dehydroshikimate <=> shikimate + NAD(+) in the intracellular. shikimate:NAD+ 3-oxidoreductase (EC 1.1.1.-, 1.1.1.25, 1.1.1.282), encoded by NMB0358.
- H2O + NAD(+) + L-phenylalanine <=> H(+) + NADH(2-) + NH4(+) + keto-phenylpyruvate in the intracellular. L-phenylalanine:NAD+ oxidoreductase (deaminating) (EC 1.4.1.20, 1.4.1.9), encoded by NMB0540 or NMB1582 or NMB1678.
- H(+) + anthranilate + H2O + pyruvate <=> NH4(+) + chorismate(2-) in the intracellular. chorismate pyruvate-lyase (amino-accepting; anthranilate-forming) (EC 4.1.3.27), encoded by NMB0966 or NMB1021.
- chorismate(2-) + phosphate <=> 5-O-(1-carboxylatovinyl)-3-phosphonatoshikimate in the intracellular. 5-O-(1-Carboxyvinyl)-3-phosphoshikimate phosphate-lyase (chorismate-forming) (EC 4.2.3.5), encoded by NMB1680 or MetaCyc_GHGG_1735_MONOMER.
- 3-phosphoshikimate + phosphoenolpyruvate <=> 5-O-(1-carboxylatovinyl)-3-phosphonatoshikimate + phosphate in the intracellular. Phosphoenolpyruvate:3-phosphoshikimate 5-O-(1-carboxyvinyl)-transferase (EC 2.5.1.19), encoded by NMB1432 or MetaCyc_GHGG_1470_MONOMER.
- H(+) + anthranilate + pyruvate + L-glutamate <=> chorismate(2-) + L-glutamine zwitterion in the intracellular. Chorismate pyruvate-lyase (amino-accepting) (EC 4.1.3.27), encoded by NMB0966 or NMB1021 or MetaCyc_GHGG_1003_MONOMER or MetaCyc_GHGG_1058_MONOMER.
- chorismate(2-) <=> prephenate in the intracellular. Chorismate pyruvatemutase (EC 5.4.99.5), encoded by NMB0446 or MetaCyc_GHGG_470_MONOMER or MetaCyc_GHGG_1747_MONOMER.
- oxaloacetate + L-arogenate(1-) <=> L-aspartate(1-) + prephenate in the intracellular. L-arogenate:2-oxoglutarate aminotransferase (EC 2.6.1.57, 2.6.1.78), encoded by NMB1678.
- 2-oxoglutarate + L-arogenate(1-) <=> prephenate + L-glutamate in the intracellular. L-arogenate:2-oxoglutarate aminotransferase (EC 2.6.1.79), encoded by NMB1678.
- 2-oxoglutarate + L-phenylalanine <=> keto-phenylpyruvate + L-glutamate in the intracellular. L-Phenylalanine:2-oxoglutarate aminotransferase (EC 2.6.1.1, 2.6.1.24, 2.6.1.42, 2.6.1.5, 2.6.1.57, 2.6.1.58, 2.6.1.60, 2.6.1.7, 2.6.1.9), encoded by NMB1678 or NMB1582 or NMB0540 or MetaCyc_GHGG_566_MONOMER or MetaCyc_GHGG_1733_MONOMER.
- H2O + dioxygen + L-phenylalanine <=> NH4(+) + keto-phenylpyruvate + hydrogen peroxide in the intracellular. L-Phenylalanine:oxygen oxidoreductase (deaminating) (EC 1.4.3.2), encoded by NMB0540 or NMB1582 or NMB1678.
- H(+) + H2O + dioxygen + L-tyrosine zwitterion <=> H(+) + NH4(+) + 3-(4-hydroxyphenyl)pyruvate + hydrogen peroxide in the intracellular. L-Tyrosine:oxygen oxidoreductase (deaminating) (EC 1.4.3.2), encoded by NMB0540 or NMB1582 or NMB1678.
- pyruvate + L-tyrosine zwitterion <=> 3-(4-hydroxyphenyl)pyruvate + L-alanine zwitterion in the intracellular. L-tyrosine:pyruvate aminotransferase (EC 2.6.1.58), encoded by NMB0540 or NMB1582 or NMB1678.
- pyruvate + L-phenylalanine <=> keto-phenylpyruvate + L-alanine zwitterion in the intracellular. L-phenylalanine:pyruvate aminotransferase (EC 2.6.1.58), encoded by NMB0540 or NMB1582 or NMB1678.
- H2O + L-tryptophan zwitterion <=> indole + L-serine in the intracellular. L-serine hydro-lyase (adding indole; L-tryptophan-forming) (EC 4.2.1.122, 4.2.1.20), encoded by NMB0699 or NMB0678 or MetaCyc_GHGG_706_MONOMER or MetaCyc_GHGG_727_MONOMER.
- H2O + D-erythrose 4-phosphate(2-) + phosphoenolpyruvate <=> 7-phospho-2-dehydro-3-deoxy-D-arabino-heptonate + phosphate in the intracellular. Phosphoenolpyruvate:D-erythrose-4-phosphate C-(1-carboxyvinyl)transferase (phosphate hydrolysing, 2-carboxy-2-oxoethyl-forming) (EC 2.5.1.54, 4.1.2.15), encoded by NMB0307 or MetaCyc_GHGG_327_MONOMER.
- (-)-3-dehydroquinate + phosphate <=> 7-phospho-2-dehydro-3-deoxy-D-arabino-heptonate in the intracellular. 2-Dehydro-3-deoxy-D-arabino-heptonate 7-phosphate phosphate-lyase (cyclyzing) (EC 4.2.3.4, 4.6.1.3), encoded by NMB1814 or MetaCyc_GHGG_1869_MONOMER.
- anthranilate + 5-phosphoribosyl diphosphate <=> diphosphate(3-) + N-(5-phosphonato-beta-D-ribosyl)anthranilate in the intracellular. N-(5-Phospho-D-ribosyl)anthranilate:pyrophosphate phosphoribosyl-transferase (EC 2.4.2.18), encoded by NMB0967 or MetaCyc_GHGG_1004_MONOMER.
- N-(5-phosphonato-beta-D-ribosyl)anthranilate <=> 1-(2-carboxylatophenylamino)-1-deoxy-D-ribulose 5-phosphate(3-) in the intracellular. N-(5-Phospho-beta-D-ribosyl)anthranilate ketol-isomerase (EC 5.3.1.24), encoded by NMB0688 or MetaCyc_GHGG_716_MONOMER.
- H2O + 3-Dehydroshikimate <=> (-)-3-dehydroquinate in the intracellular. 3-Dehydroquinate hydro-lyase (EC 4.2.1.10), encoded by NMB1446 or MetaCyc_GHGG_1484_MONOMER.

Subsystem: Phenylalanine, tyrosine and tryptophan biosynthesis